Beta oxidation of even-chain fatty acids (peroxisomal) in Homo sapiens
Subsystem of blankName (saracardoso/Metabolic_Models), a genome-scale metabolic model of Homo sapiens. It holds 50 reactions and 9 genes.

1. MAR03053
   12,15,18,21-tetracosatetraenoyl-CoA + 11 CoA + 11 H2O + 11 NAD+ + 7 O2 => 12 acetyl-CoA + 11 H+ + 7 H2O2 + 11 NADH  (peroxisome)

2. MAR03054
   (9Z,12Z,15Z,18Z,21Z)-tetracosapentaenoyl-CoA + 11 CoA + 11 H2O + 11 NAD+ + 6 O2 => 12 acetyl-CoA + 11 H+ + 6 H2O2 + 11 NADH  (peroxisome) Closed in the default model.

3. MAR03055
   (9Z,12Z,15Z,18Z)-tetracosatetraenoyl-CoA + 11 CoA + 11 H2O + 11 NAD+ + 11 O2 => 12 acetyl-CoA + 3 H+ + 11 H2O2 + 11 NADH  (peroxisome) Closed in the default model.

4. MAR03057, EC 1.3.3.6
   hexacosanoyl-CoA + O2 => (2E)-hexacosenoyl-CoA + H2O2  (peroxisome)
   Genes: ACOX3 or ACOX1
   Evidence: PMID 7876265, 17458872

5. MAR03058, EC 4.2.1.17
   (2E)-hexacosenoyl-CoA + H2O => 3-hydroxyhexacosanoyl-CoA  (peroxisome)
   Genes: HADHA and EHHADH and ECI1 and ECI2
   Evidence: PMID 16385454, 8902629, 9089413

6. MAR03059, EC 1.1.1.35, 1.1.1.211
   3-hydroxyhexacosanoyl-CoA + NAD+ => 3-oxohexacosanoyl-CoA + H+ + NADH  (peroxisome)
   Genes: ACAA1 and EHHADH and HSD17B4
   Evidence: PMID 16385454, 8902629, 9089413

7. MAR03060, EC 2.3.1.16
   3-oxohexacosanoyl-CoA + CoA => acetyl-CoA + tetracosanoyl-CoA  (peroxisome)
   Genes: ACAA1 and MYO5B
   Evidence: PMID 1679347

8. MAR03062, EC 1.3.3.6
   O2 + tetracosanoyl-CoA => (2E)-tetracosenoyl-CoA + H2O2  (peroxisome)
   Genes: ACOX3 or ACOX1

9. MAR03063, EC 4.2.1.17
   (2E)-tetracosenoyl-CoA + H2O => 3-hydroxytetracosanoyl-CoA  (peroxisome)
   Genes: HADHA and EHHADH and ECI1 and ECI2

10. MAR03064, EC 1.1.1.35, 1.1.1.211
   3-hydroxytetracosanoyl-CoA + NAD+ => 3-oxotetracosanoyl-CoA + H+ + NADH  (peroxisome)
   Genes: ACAA1 and EHHADH and HSD17B4

11. MAR03065, EC 2.3.1.16
   3-oxotetracosanoyl-CoA + CoA => acetyl-CoA + docosanoyl-CoA  (peroxisome)
   Genes: ACAA1 and MYO5B

12. MAR03066, EC 1.3.3.6
   docosanoyl-CoA + O2 => (2E)-docosenoyl-CoA + H2O2  (peroxisome)
   Genes: ACOX3 or ACOX1

13. MAR03067, EC 4.2.1.17
   (2E)-docosenoyl-CoA + H2O => 3-hydroxydocosanoyl-CoA  (peroxisome)
   Genes: HADHA and EHHADH and ECI1 and ECI2

14. MAR03068, EC 1.1.1.35, 1.1.1.211
   3-hydroxydocosanoyl-CoA + NAD+ => 3-oxodocosanoyl-CoA + H+ + NADH  (peroxisome)
   Genes: ACAA1 and EHHADH and HSD17B4

15. MAR03069, EC 2.3.1.16
   3-oxodocosanoyl-CoA + CoA => acetyl-CoA + eicosanoyl-CoA  (peroxisome)
   Genes: ACAA1 and MYO5B

16. MAR03070, EC 1.3.3.6
   eicosanoyl-CoA + O2 => (2E)-eicosenoyl-CoA + H2O2  (peroxisome)
   Genes: ACOX3 or ACOX1

17. MAR03071, EC 4.2.1.17
   (2E)-eicosenoyl-CoA + H2O => 3-hydroxyeicosanoyl-CoA  (peroxisome)
   Genes: HADHA and EHHADH and ECI1 and ECI2

18. MAR03072, EC 1.1.1.35, 1.1.1.211
   3-hydroxyeicosanoyl-CoA + NAD+ => 3-oxoeicosanoyl-CoA + H+ + NADH  (peroxisome)
   Genes: ACAA1 and EHHADH and HSD17B4

19. MAR03073, EC 2.3.1.16
   3-oxoeicosanoyl-CoA + CoA => acetyl-CoA + stearoyl-CoA  (peroxisome)
   Genes: ACAA1 and MYO5B

20. MAR03074, EC 1.3.3.6
   O2 + stearoyl-CoA => (2E)-octadecenoyl-CoA + H2O2  (peroxisome)
   Genes: ACOX3 or ACOX1

21. MAR03075, EC 4.2.1.17
   (2E)-octadecenoyl-CoA + H2O => 3-hydroxyoctadecanoyl-CoA  (peroxisome)
   Genes: HADHA and EHHADH and ECI1 and ECI2

22. MAR03076, EC 1.1.1.35, 1.1.1.211
   3-hydroxyoctadecanoyl-CoA + NAD+ => 3-oxooctadecanoyl-CoA + H+ + NADH  (peroxisome)
   Genes: ACAA1 and EHHADH and HSD17B4

23. MAR03077, EC 2.3.1.16
   3-oxooctadecanoyl-CoA + CoA => acetyl-CoA + palmitoyl-CoA  (peroxisome)
   Genes: ACAA1 and MYO5B

24. MAR03078, EC 1.3.3.6
   O2 + palmitoyl-CoA => (2E)-hexadecenoyl-CoA + H2O2  (peroxisome)
   Genes: ACOX3 or ACOX1
   Evidence: PMID 17603022, 6240978, 7876265 Closed in the default model.

25. MAR03079, EC 4.2.1.17
   (2E)-hexadecenoyl-CoA + H2O => (S)-3-hydroxyhexadecanoyl-CoA  (peroxisome)
   Genes: HADHA and EHHADH and ECI1 and ECI2
   Evidence: PMID 8012501, 8188243

26. MAR03080, EC 1.1.1.35, 1.1.1.211
   (S)-3-hydroxyhexadecanoyl-CoA + NAD+ => 3-oxopalmitoyl-CoA + H+ + NADH  (peroxisome)
   Genes: ACAA1 and EHHADH and HSD17B4
   Evidence: PMID 10231530, 10329704, 1550553, 1651711, 7150615, 8188243, 8687463, 9553139

27. MAR03081, EC 2.3.1.16
   3-oxopalmitoyl-CoA + CoA => acetyl-CoA + myristoyl-CoA  (peroxisome)
   Genes: ACAA1 and MYO5B
   Evidence: PMID 10706581, 1121274, 1679347, 3194209, 6378901, 8241273

28. MAR03082, EC 1.3.3.6
   myristoyl-CoA + O2 => (2E)-tetradecenoyl-CoA + H2O2  (peroxisome)
   Genes: ACOX3 or ACOX1
   Evidence: PMID 17603022, 6240978, 7876265

29. MAR03083, EC 4.2.1.17
   (2E)-tetradecenoyl-CoA + H2O => (S)-3-hydroxytetradecanoyl-CoA  (peroxisome)
   Genes: HADHA and EHHADH and ECI1 and ECI2
   Evidence: PMID 8012501, 8188243

30. MAR03084, EC 1.1.1.35, 1.1.1.211
   (S)-3-hydroxytetradecanoyl-CoA + NAD+ => 3-oxotetradecanoyl-CoA + H+ + NADH  (peroxisome)
   Genes: ACAA1 and EHHADH and HSD17B4
   Evidence: PMID 10231530, 10329704, 1550553, 1651711, 7150615, 8188243, 8687463, 9553139

31. MAR03085, EC 2.3.1.16
   3-oxotetradecanoyl-CoA + CoA => acetyl-CoA + lauroyl-CoA  (peroxisome)
   Genes: ACAA1 and MYO5B
   Evidence: PMID 1121274, 1679347, 3194209, 6378901, 8241273

32. MAR03086, EC 1.3.3.6
   lauroyl-CoA + O2 => (2E)-dodecenoyl-CoA + H2O2  (peroxisome)
   Genes: ACOX3 or ACOX1
   Evidence: PMID 17603022, 6240978, 7876265 Closed in the default model.

33. MAR03087, EC 4.2.1.17
   (2E)-dodecenoyl-CoA + H2O => (S)-3-hydroxydodecanoyl-CoA  (peroxisome)
   Genes: HADHA and EHHADH and ECI1 and ECI2
   Evidence: PMID 8012501, 8188243

34. MAR03088, EC 1.1.1.35, 1.1.1.211
   (S)-3-hydroxydodecanoyl-CoA + NAD+ => 3-oxododecanoyl-CoA + H+ + NADH  (peroxisome)
   Genes: ACAA1 and EHHADH and HSD17B4
   Evidence: PMID 10231530, 10329704, 1550553, 1651711, 7150615, 8188243, 8687463, 9553139

35. MAR03089, EC 2.3.1.16
   3-oxododecanoyl-CoA + CoA => acetyl-CoA + decanoyl-CoA  (peroxisome)
   Genes: ACAA1 and MYO5B
   Evidence: PMID 1121274, 1679347, 3194209, 6378901, 8241273

36. MAR03090, EC 1.3.3.6
   decanoyl-CoA + O2 => (2E)-decenoyl-CoA + H2O2  (peroxisome)
   Genes: ACOX3 or ACOX1
   Evidence: PMID 17603022, 6240978, 7876265 Closed in the default model.

37. MAR03091, EC 4.2.1.17
   (2E)-decenoyl-CoA + H2O => (S)-hydroxydecanoyl-CoA  (peroxisome)
   Genes: HADHA and EHHADH and ECI1 and ECI2
   Evidence: PMID 8012501, 8188243

38. MAR03092, EC 1.1.1.35, 1.1.1.211
   (S)-hydroxydecanoyl-CoA + NAD+ => 3-oxodecanoyl-CoA + H+ + NADH  (peroxisome)
   Genes: ACAA1 and EHHADH and HSD17B4
   Evidence: PMID 10231530, 10329704, 1550553, 1651711, 7150615, 8188243, 8687463, 9553139

39. MAR03093, EC 2.3.1.16
   3-oxodecanoyl-CoA + CoA => acetyl-CoA + octanoyl-CoA  (peroxisome)
   Genes: ACAA1 and MYO5B
   Evidence: PMID 1121274, 1679347, 3194209, 6378901, 8241273

40. MAR03094, EC 1.3.3.6
   O2 + octanoyl-CoA => (2E)-octenoyl-CoA + H2O2  (peroxisome)
   Genes: ACOX3 or ACOX1
   Evidence: PMID 13295225, 3597357

41. MAR03095, EC 4.2.1.17
   (2E)-octenoyl-CoA + H2O => (S)-hydroxyoctanoyl-CoA  (peroxisome)
   Genes: HADHA and EHHADH and ECI1 and ECI2
   Evidence: PMID 8012501, 8188243, 13295248

42. MAR03096, EC 1.1.1.35, 1.1.1.211
   (S)-hydroxyoctanoyl-CoA + NAD+ => 3-oxooctanoyl-CoA + H+ + NADH  (peroxisome)
   Genes: ACAA1 and EHHADH and HSD17B4
   Evidence: PMID 10231530, 10329704, 1550553, 1651711, 7150615, 8188243, 8687463, 9553139, 8687463

43. MAR03097, EC 2.3.1.16
   3-oxooctanoyl-CoA + CoA => acetyl-CoA + hexanoyl-CoA  (peroxisome)
   Genes: ACAA1 and MYO5B
   Evidence: PMID 1121274, 1679347, 3194209, 6378901, 8241273, 1550553

44. MAR03098, EC 1.3.3.6
   hexanoyl-CoA + O2 => (2E)-hexenoyl-CoA + H2O2  (peroxisome)
   Genes: ACOX3 or ACOX1
   Evidence: PMID 13295225, 3597357

45. MAR03099, EC 4.2.1.17
   (2E)-hexenoyl-CoA + H2O => (S)-hydroxyhexanoyl-CoA  (peroxisome)
   Genes: HADHA and EHHADH and ECI1 and ECI2
   Evidence: PMID 8012501, 8188243

46. MAR03100, EC 1.1.1.35, 1.1.1.211
   (S)-hydroxyhexanoyl-CoA + NAD+ => 3-oxohexanoyl-CoA + H+ + NADH  (peroxisome)
   Genes: ACAA1 and EHHADH and HSD17B4
   Evidence: PMID 10231530, 10329704, 1550553, 1651711, 7150615, 8188243, 8687463, 9553139, 8687463

47. MAR03101, EC 2.3.1.16
   3-oxohexanoyl-CoA + CoA => acetyl-CoA + butyryl-CoA  (peroxisome)
   Genes: ACAA1 and MYO5B
   Evidence: PMID 10806397, 1121274, 1679347, 1735445, 1979337, 2048733, 3194209, 6378901, 8241273, 1550553

48. MAR03102, EC 1.3.3.6
   butyryl-CoA + O2 => crotonyl-CoA + H2O2  (peroxisome)
   Genes: ACOX3 or ACOX1
   Evidence: PMID 13295225, 3597357

49. MAR03103, EC 4.2.1.17
   crotonyl-CoA + H2O => (S)-3-hydroxybutyryl-CoA  (peroxisome)
   Genes: HADHA and EHHADH and ECI1 and ECI2
   Evidence: PMID 1735445, 8012501, 8188243, 13295248

50. MAR03104, EC 1.1.1.35, 1.1.1.211
   (S)-3-hydroxybutyryl-CoA + NAD+ => acetoacetyl-CoA + H+ + NADH  (peroxisome)
   Genes: ACAA1 and EHHADH and HSD17B4
   Evidence: PMID 10231530, 10329704, 1651711, 1735445, 6773478, 7150615, 8188243, 8687463, 9553139, 8687463, 10231530